One subsystem of Gut microbiome atlas model msp_0278, a genome-scale metabolic model of Erysipelotrichaceae bacterium 3 1 53 (metagenomic species pangenome msp_0278): 17 reactions.
The model file names no subsystems; reactions are grouped by the subsystem or pathway that their identifiers have in BiGG, VMH, KEGG or MetaCyc, so a group may be only a fragment of its pathway.

1. beta-D-Glucoside glucohydrolase, EC 3.2.1.21
   H2O + CELB → 2 beta-D-Glucose  (cytosol)

2. 1,4-beta-D-Glucan glucohydrolase, EC 3.2.1.74, 3.2.1.21
   H2O + CELB → 2 D-Glucose  (cytosol)

3. Amylomaltase (maltotriose), EC 2.4.1.25
   Maltose + Amylotriose ⇌ D-Glucose + Maltotetraose  (cytosol)

4. Amylomaltase (maltotetraose), EC 2.4.1.25
   Maltose + Maltotetraose ⇌ D-Glucose + Maltopentaose  (cytosol)

5. Amylomaltase (maltopentaose), EC 2.4.1.25
   Maltose + Maltopentaose ⇌ D-Glucose + Maltohexaose  (cytosol)

6. beta-D-Glucose 1-phosphate 1,6-phosphomutase, EC 5.4.2.6
   beta-D-Glucose 1-phosphate ⇌ beta-D-Glucose 6-phosphate  (cytosol)

7. Protein-N(pai)-phosphohistidine:sugar N(pai)-phosphotransferase, EC 2.7.1.69
   H+ + Sucrose + Protein N-pros-phosphohistidine → 6-Phosphosucrose + Protein histidine  (cytosol)

8. 1,4-alpha-D-Glucan:orthophosphate alpha-D-glucosyltransferase, EC 2.4.1.1
   Phosphate + H+ + Starch ⇌ Glucose-1-phosphate + Amylose  (cytosol)

9. ATP:alpha-D-glucose-1-phosphate adenyltransferase, EC 2.7.7.27
   ATP + Glucose-1-phosphate ⇌ PPi + ADPglucose  (cytosol)

10. Cyclomaltodextrin dextrin-hydrolase (decyclizing), EC 3.2.1.54
   H2O + Cyclomaltodextrin → Maltodextrin  (cytosol)

11. D-Glucoside glucohydrolase, EC 3.2.1.21
   H2O + D-Glucoside → D-Glucose + ROH  (cytosol)

12. rxn11965, EC 2.7.1.69
   H+ + TRHL + Protein N-pros-phosphohistidine → Trehalose 6-phosphate + Protein histidine  (cytosol)

13. alpha,alpha-Trehalose-6-phosphate phosphoglucohydrolase, EC 3.2.1.122, 3.2.1.93
   H2O + Trehalose 6-phosphate → D-Glucose + D-glucose-6-phosphate  (cytosol)

14. 1,4-alpha-D-Glucan maltohydrolase, EC 3.2.1.2
   Starch → 4 D-Glucose + Maltose  (cytosol)

15. alpha-D-Glucoside glucohydrolase, EC 3.2.1.20
   H2O + Maltose → 2 D-Glucose  (cytosol)

16. Protein-N(pai)-phosphohistidine:sugar N(pai)-phosphotransferase, EC 2.7.1.69
   H+ + Maltose + Protein N-pros-phosphohistidine → maltose-6-phosphate + Protein histidine  (cytosol)

17. Maltose-6'-phosphate 6-phosphoglucohydrolase, EC 3.2.1.122
   H2O + maltose-6-phosphate → D-Glucose + D-glucose-6-phosphate  (cytosol)

Subsystem: Starch and sucrose metabolism